HepG2model_modified (SysBioChalmers/EnzymeConstrained_humanModels): Fatty acid biosynthesis (unsaturated)
Organism: an organism or community that the file does not name
32 reactions and 11 genes.

reaction | equation | compartment | EC | gene rule | PMID
HMR_2305 | malonyl-CoA + oleoyl-CoA → 3-oxo-11-cis-eicosenoyl-CoA + CO2 + CoA | cytosol | 2.3.1.199 | ELOVL5 or ELOVL1 or ELOVL7 or ELOVL6 or ELOVL2 | -
HMR_2307 | 3-oxo-11-cis-eicosenoyl-CoA + H+ + NADPH → 3(S)-hydroxy-11-cis-eicosenoyl-CoA + NADP+ | cytosol | 1.1.1.330 | HSD17B12 | -
HMR_2309 | 3(S)-hydroxy-11-cis-eicosenoyl-CoA → H2O + trans,cis-2,11-eicosadienoyl-CoA | cytosol | 4.2.1.134 | PTPLAD1 [HACD3] or HIGD2A or PTPLA [HACD1] or PTPLB [HACD2] | -
HMR_2311 | H+ + NADPH + trans,cis-2,11-eicosadienoyl-CoA → (11Z)-eicosenoyl-CoA + NADP+ | cytosol | 1.3.1.93 | TECR | -
HMR_2315 | (11Z)-eicosenoyl-CoA + malonyl-CoA → 3-oxo-13cis-docosenoyl-CoA + CO2 + CoA | cytosol | 2.3.1.199 | ELOVL5 or ELOVL1 or ELOVL7 or ELOVL6 or ELOVL2 | -
HMR_2317 | 3-oxo-13cis-docosenoyl-CoA + H+ + NADPH → 3(S)-hydroxy-13-cis-docosenoyl-CoA + NADP+ | cytosol | 1.1.1.330 | HSD17B12 | -
HMR_2319 | 3(S)-hydroxy-13-cis-docosenoyl-CoA → H2O + trans,cis-2,13-docosadienoyl-CoA | cytosol | 4.2.1.134 | PTPLAD1 [HACD3] or HIGD2A or PTPLA [HACD1] or PTPLB [HACD2] | -
HMR_2321 | H+ + NADPH + trans,cis-2,13-docosadienoyl-CoA → (13Z)-docosenoyl-CoA + NADP+ | cytosol | 1.3.1.93 | TECR | -
HMR_2324 | (13Z)-docosenoyl-CoA + malonyl-CoA → 3-oxo-cis-15-tetracosaenoyl-CoA + CO2 + CoA | cytosol | 2.3.1.199 | ELOVL5 or ELOVL1 or ELOVL7 or ELOVL6 or ELOVL2 | -
HMR_2326 | 3-oxo-cis-15-tetracosaenoyl-CoA + H+ + NADPH → 3(S)-hydroxy-cis-15-tetracosaenoyl-CoA + NADP+ | cytosol | 1.1.1.330 | HSD17B12 | -
HMR_2328 | 3(S)-hydroxy-cis-15-tetracosaenoyl-CoA → H2O + trans,cis-2,15-tetracosadienoyl-CoA | cytosol | 4.2.1.134 | PTPLAD1 [HACD3] or HIGD2A or PTPLA [HACD1] or PTPLB [HACD2] | -
HMR_2330 | H+ + NADPH + trans,cis-2,15-tetracosadienoyl-CoA → (15Z)-tetracosenoyl-CoA + NADP+ | cytosol | 1.3.1.93 | TECR | -
HMR_2332: Very-Long-Chain 3-Oxoacyl Coenzyme A Synthase | (15Z)-tetracosenoyl-CoA + malonyl-CoA → 3-oxo-hexacosenoyl-CoA + CO2 + CoA | cytosol | 2.3.1.199 | ELOVL5 or ELOVL1 or ELOVL7 or ELOVL6 or ELOVL2 | -
HMR_2334: Very-Long-Chain 3-Oxoacyl Coenzyme A Reductase | 3-oxo-hexacosenoyl-CoA + H+ + NADPH → 3(S)-hydroxy-hexacosenoyl-CoA + NADP+ | cytosol | 1.1.1.330 | HSD17B12 | -
HMR_2336: Very-Long-Chain (3R)-3-Hydroxyacyl Coenzyme A Dehydratase | 3(S)-hydroxy-hexacosenoyl-CoA → H2O + trans,cis-2,17-hexacosadienoyl-CoA | cytosol | 4.2.1.134 | PTPLAD1 [HACD3] or HIGD2A or PTPLA [HACD1] or PTPLB [HACD2] | -
HMR_2338: Very-Long-Chain Enoyl Coenzyme A Reductase | H+ + NADPH + trans,cis-2,17-hexacosadienoyl-CoA → hexacosenoyl-CoA + NADP+ | cytosol | 1.3.1.93 | TECR | -
HMR_2342: Very-Long-Chain 3-Oxoacyl Coenzyme A Synthase | cis-vaccenoyl-CoA + malonyl-CoA → 3-oxo-13-cis-eicosenoyl-CoA + CO2 + CoA | cytosol | 2.3.1.199 | ELOVL5 or ELOVL1 or ELOVL7 or ELOVL6 or ELOVL2 | -
HMR_2343: Very-Long-Chain 3-Oxoacyl Coenzyme A Reductase | 3-oxo-13-cis-eicosenoyl-CoA + H+ + NADPH → 3(S)-hydroxy-13-cis-eicosenoyl-CoA + NADP+ | cytosol | 1.1.1.330 | HSD17B12 | -
HMR_2344: Very-Long-Chain (3R)-3-Hydroxyacyl Coenzyme A Dehydratase | 3(S)-hydroxy-13-cis-eicosenoyl-CoA → H2O + trans,cis-2,13-eicosadienoyl-CoA | cytosol | 4.2.1.134 | PTPLAD1 [HACD3] or HIGD2A or PTPLA [HACD1] or PTPLB [HACD2] | -
HMR_2345: Very-Long-Chain Enoyl Coenzyme A Reductase | H+ + NADPH + trans,cis-2,13-eicosadienoyl-CoA → (13Z)-eicosenoyl-CoA + NADP+ | cytosol | 1.3.1.93 | TECR | -
HMR_2347: Very-Long-Chain 3-Oxoacyl Coenzyme A Synthase | (7Z)-octadecenoyl-CoA + malonyl-CoA → 3-oxo-9-cis-eicosenoyl-CoA + CO2 + CoA | cytosol | 2.3.1.199 | ELOVL5 or ELOVL1 or ELOVL7 or ELOVL6 or ELOVL2 | -
HMR_2348: Very-Long-Chain 3-Oxoacyl Coenzyme A Reductase | 3-oxo-9-cis-eicosenoyl-CoA + H+ + NADPH → 3(S)-hydroxy-9-cis-eicosenoyl-CoA + NADP+ | cytosol | 1.1.1.330 | HSD17B12 | -
HMR_2349: Very-Long-Chain (3R)-3-Hydroxyacyl Coenzyme A Dehydratase | 3(S)-hydroxy-9-cis-eicosenoyl-CoA → H2O + trans,cis-2,9-eicosadienoyl-CoA | cytosol | 4.2.1.134 | PTPLAD1 [HACD3] or HIGD2A or PTPLA [HACD1] or PTPLB [HACD2] | -
HMR_2350: Very-Long-Chain Enoyl Coenzyme A Reductase | H+ + NADPH + trans,cis-2,9-eicosadienoyl-CoA → 9-eicosenoyl-CoA + NADP+ | cytosol | 1.3.1.93 | TECR | -
HMR_2353: Very-Long-Chain 3-Oxoacyl Coenzyme A Synthase | 9-eicosenoyl-CoA + malonyl-CoA → 3-oxo-11cis-docosenoyl-CoA + CO2 + CoA | cytosol | 2.3.1.199 | ELOVL5 or ELOVL1 or ELOVL7 or ELOVL6 or ELOVL2 | -
HMR_2354: Very-Long-Chain 3-Oxoacyl Coenzyme A Reductase | 3-oxo-11cis-docosenoyl-CoA + H+ + NADPH → 3(S)-hydroxy-11-cis-docosenoyl-CoA + NADP+ | cytosol | 1.1.1.330 | HSD17B12 | -
HMR_2355: Very-Long-Chain (3R)-3-Hydroxyacyl Coenzyme A Dehydratase | 3(S)-hydroxy-11-cis-docosenoyl-CoA → H2O + trans,cis-2,11-docosadienoyl-CoA | cytosol | 4.2.1.134 | PTPLAD1 [HACD3] or HIGD2A or PTPLA [HACD1] or PTPLB [HACD2] | -
HMR_2356: Very-Long-Chain Enoyl Coenzyme A Reductase | H+ + NADPH + trans,cis-2,11-docosadienoyl-CoA → (11Z)-docosenoyl-CoA + NADP+ | cytosol | 1.3.1.93 | TECR | -
HMR_2361: Very-Long-Chain 3-Oxoacyl Coenzyme A Synthase | (6Z,9Z)-octadecadienoyl-CoA + malonyl-CoA → 3-oxo-eicosadienoyl-CoA + CO2 + CoA | cytosol | 2.3.1.199 | ELOVL5 or ELOVL1 or ELOVL7 or ELOVL6 or ELOVL2 | -
HMR_2362: Very-Long-Chain 3-Oxoacyl Coenzyme A Reductase | 3-oxo-eicosadienoyl-CoA + H+ + NADPH → 3(S)-hydroxy-3-oxo-eicosadienoyl-CoA + NADP+ | cytosol | 1.1.1.330 | HSD17B12 | -
HMR_2363: Very-Long-Chain (3R)-3-Hydroxyacyl Coenzyme A Dehydratase | 3(S)-hydroxy-3-oxo-eicosadienoyl-CoA → H2O + trans,cis-2,8,11-eicosatrienoyl-CoA | cytosol | 4.2.1.134 | PTPLAD1 [HACD3] or HIGD2A or PTPLA [HACD1] or PTPLB [HACD2] | -
HMR_2364: Very-Long-Chain Enoyl Coenzyme A Reductase | H+ + NADPH + trans,cis-2,8,11-eicosatrienoyl-CoA → (8Z,11Z)-eicosadienoyl-CoA + NADP+ | cytosol | 1.3.1.93 | TECR | -

Genes: ELOVL5, ELOVL1, ELOVL7, ELOVL6, ELOVL2, HSD17B12, PTPLAD1, HIGD2A, PTPLA, PTPLB, TECR